One subsystem of AGORA2 Sarcina nov ERR1204023, a genome-scale metabolic model of Sarcina nov ERR1204023, version 2.01: 11 reactions and 9 genes.

1. adenylsuccinate lyase, EC 4.3.2.2
   N6-(1,2-Dicarboxyethyl)-AMP <-> AMP + Fumarate  (cytosol)
   Genes: ERR1204023.contigs.RAST.CDS.1823

2. adenylosuccinate lyase, EC 4.3.2.2
   (S)-2-[5-Amino-1-(5-phospho-D-ribosyl)imidazole-4-carboxamido]succinate <-> 5-Amino-1-(5-Phospho-D-ribosyl)imidazole-4-carboxamide + Fumarate  (cytosol)
   Genes: ERR1204023.contigs.RAST.CDS.1823

3. Phosphoribosylaminoimidazolecarboxamide Formyltransferase, EC 2.1.2.3
   10-Formyltetrahydrofolate + 5-Amino-1-(5-Phospho-D-ribosyl)imidazole-4-carboxamide <-> 5-Formamido-1-(5-phospho-D-ribosyl)imidazole-4-carboxamide + 5,6,7,8-Tetrahydrofolate  (cytosol)
   Genes: ERR1204023.contigs.RAST.CDS.1131 and ERR1204023.contigs.RAST.CDS.1131

4. IMP Cyclohydrolase, EC 2.1.2.3, 3.5.4.10
   H2O + IMP <-> 5-Formamido-1-(5-phospho-D-ribosyl)imidazole-4-carboxamide  (cytosol)
   Genes: ERR1204023.contigs.RAST.CDS.1131 and ERR1204023.contigs.RAST.CDS.1131

5. Glutamine Phosphoribosyldiphosphate Amidotransferase, EC 2.4.2.14
   L-glutamine + H2O + 5-Phospho-alpha-D-ribose 1-diphosphate -> L-glutamate + Diphosphate + 5-Phospho-beta-D-ribosylamine  (cytosol)
   Genes: ERR1204023.contigs.RAST.CDS.1134

6. phosphoribosylglycinamide synthetase, EC 6.3.4.13
   ATP + Glycine + 5-Phospho-beta-D-ribosylamine -> ADP + N1-(5-Phospho-D-ribosyl)glycinamide + H+ + phosphate  (cytosol)
   Genes: ERR1204023.contigs.RAST.CDS.1130

7. phosphoribosylglycinamide formyltransferase, irreversible, EC 2.1.2.2
   10-Formyltetrahydrofolate + N1-(5-Phospho-D-ribosyl)glycinamide -> N2-Formyl-N1-(5-phospho-D-ribosyl)glycinamide + H+ + 5,6,7,8-Tetrahydrofolate  (cytosol)
   Genes: ERR1204023.contigs.RAST.CDS.1132

8. Phosphoribosylformylglycinamidine Synthase, EC 6.3.5.3
   ATP + N2-Formyl-N1-(5-phospho-D-ribosyl)glycinamide + L-glutamine + H2O -> ADP + 2-(Formamido)-N1-(5-phospho-D-ribosyl)acetamidine + L-glutamate + H+ + phosphate  (cytosol)
   Genes: unknown gene and ERR1204023.contigs.RAST.CDS.1137 and ERR1204023.contigs.RAST.CDS.1137

9. phosphoribosylaminoimidazole synthase, EC 6.3.3.1
   ATP + 2-(Formamido)-N1-(5-phospho-D-ribosyl)acetamidine -> ADP + 5-amino-1-(5-phospho-D-ribosyl)imidazole + 2 H+ + phosphate  (cytosol)
   Genes: ERR1204023.contigs.RAST.CDS.1133

10. Phosphoribosylaminoimidazole carboxylase, EC 4.1.1.21
   5-amino-1-(5-phospho-D-ribosyl)imidazole + ATP + Bicarbonate -> 5-amino-1-(5-phospho-D-ribosyl)imidazole-4-carboxylate + ADP + H+ + phosphate  (cytosol)
   Genes: ERR1204023.contigs.RAST.CDS.1136 and unknown gene

11. phosphoribosylaminoimidazolesuccinocarboxamide synthase, EC 6.3.2.6
   5-amino-1-(5-phospho-D-ribosyl)imidazole-4-carboxylate + L-aspartate + ATP -> (S)-2-[5-Amino-1-(5-phospho-D-ribosyl)imidazole-4-carboxamido]succinate + ADP + H+ + phosphate  (cytosol)
   Genes: ERR1204023.contigs.RAST.CDS.1135

Genes: ERR1204023.contigs.RAST.CDS.1823, ERR1204023.contigs.RAST.CDS.1131, ERR1204023.contigs.RAST.CDS.1136, ERR1204023.contigs.RAST.CDS.1132, ERR1204023.contigs.RAST.CDS.1134, ERR1204023.contigs.RAST.CDS.1130, ERR1204023.contigs.RAST.CDS.1133, ERR1204023.contigs.RAST.CDS.1135, ERR1204023.contigs.RAST.CDS.1137

Subsystem: Purine synthesis